Pathway: Metabolic pathways - Leptospirillum sp. Group II (part 4 of 5)
KEGG pathway leg01100
Organism: Leptospirillum sp. Group II (Prokaryotes > Bacteria > Nitrospirota > Leptospirillum)
Derived from the reference map by orthology, which does not show that the pathway is active here.

C10-C20 isoprenoid biosynthesis, bacteria (module M00364, partly present):
(2) Geranyl diphosphate + Isopentenyl diphosphate <=> trans,trans-Farnesyl diphosphate. Geranyl diphosphate + Isopentenyl diphosphate <=> Diphosphate + trans,trans-Farnesyl diphosphate (R02003, EC 2.5.1.10). Catalysed by geranylgeranyl diphosphate synthase, type II: ABH19_09060.
(3) trans,trans-Farnesyl diphosphate + Isopentenyl diphosphate <=> Geranylgeranyl diphosphate. trans,trans-Farnesyl diphosphate + Isopentenyl diphosphate <=> Diphosphate + Geranylgeranyl diphosphate (R02061, EC 2.5.1.29). Catalysed by geranylgeranyl diphosphate synthase, type II: ABH19_09060.

Isoleucine biosynthesis, pyruvate => 2-oxobutanoate (module M00535, partly present):
(1) Pyruvate <=> (R)-2-Methylmalate. Reaction R07399. No gene is listed for this step.
(2) (R)-2-Methylmalate <=> 2-Methylmaleate. (R)-2-Methylmalate <=> 2-Methylmaleate + H2O (R03896, EC 4.2.1.35). Catalysed by 3-isopropylmalate/(R)-2-methylmalate dehydratase large subunit: ABH19_03360; 3-isopropylmalate/(R)-2-methylmalate dehydratase small subunit: ABH19_03355.
(3) 2-Methylmaleate <=> D-erythro-3-Methylmalate. 2-Methylmaleate + H2O <=> D-erythro-3-Methylmalate (R03898, EC 4.2.1.35). Catalysed by 3-isopropylmalate/(R)-2-methylmalate dehydratase large subunit: ABH19_03360; 3-isopropylmalate/(R)-2-methylmalate dehydratase small subunit: ABH19_03355.
(4) D-erythro-3-Methylmalate <=> 2-Oxobutanoate. 2-Oxobutanoate + CO2 + NADH + H+ <=> D-erythro-3-Methylmalate + NAD+ (R00994, EC 1.1.1.85). Catalysed by 3-isopropylmalate dehydrogenase: ABH19_13635.

UDP-GalNAcA biosynthesis, UDP-GlcNAc => UDP-GalNAcA (module M01036, partly present):
(1) UDP-N-acetyl-alpha-D-glucosamine <=> UDP-N-acetyl-2-amino-2-deoxy-D-glucuronate. UDP-N-acetyl-alpha-D-glucosamine + 2 NAD+ + H2O <=> UDP-N-acetyl-2-amino-2-deoxy-D-glucuronate + 2 NADH + 2 H+ (R00421, EC 1.1.1.136). Catalysed by UDP-N-acetyl-D-glucosamine dehydrogenase: ABH19_03770.
(2) UDP-N-acetyl-2-amino-2-deoxy-D-glucuronate <=> UDP-N-acetyl-D-galactosaminuronic acid (R08706, EC 5.1.3.45). Catalysed by UDP-N-acetylglucosamine/UDP-N-acetyl-alpha-D-glucosaminouronate 4-epimerase: ABH19_03785.
(3) From the substrate of step 1: UDP-N-acetyl-alpha-D-glucosamine <=> UDP-N-acetyl-D-galactosamine (R00418, EC 5.1.3.7). Catalysed by UDP-N-acetylglucosamine/UDP-N-acetyl-alpha-D-glucosaminouronate 4-epimerase: ABH19_03785.
(4) UDP-N-acetyl-D-galactosamine <=> UDP-N-acetyl-D-galactosaminuronic acid. Reaction R06894. No gene is listed for this step.

Galactofuranan biosynthesis, decaprenyl phosphate + UDP-GlcNAc (+ dTDP-Rha/UDP-Galf) => GL-5 (module M00888, partly present):
(1) Decaprenol phosphate + UDP-N-acetyl-D-glucosamine <=> GlcNAc-pyrophosphoryldecaprenol. Reaction R12075. No gene is listed for this step.
(2) GlcNAc-pyrophosphoryldecaprenol + dTDP-L-rhamnose <=> Rhamnosyl-N-acetyl-glucosaminyl-decaprenyl diphosphate. Reaction R12077. No gene is listed for this step.
(3) Rhamnosyl-N-acetyl-glucosaminyl-decaprenyl diphosphate + UDP-alpha-D-galactofuranose <=> Glycolipid 3. UDP-alpha-D-galactofuranose + Rhamnosyl-N-acetyl-glucosaminyl-decaprenyl diphosphate <=> UDP + Glycolipid 3 (R12078, EC 2.4.1.287). Catalysed by rhamnopyranosyl-N-acetylglucosaminyl-diphospho-decaprenol beta-1,3/1,4-galactofuranosyltransferase: ABH19_03625.
(4) Glycolipid 3 <=> Glycolipid 4. UDP-alpha-D-galactofuranose + Glycolipid 3 <=> UDP + Glycolipid 4 (R12079, EC 2.4.1.287). Catalysed by rhamnopyranosyl-N-acetylglucosaminyl-diphospho-decaprenol beta-1,3/1,4-galactofuranosyltransferase: ABH19_03625.
(5) Glycolipid 4 <=> Glycolipid 5. UDP-alpha-D-galactofuranose + Glycolipid 4 <=> UDP + Glycolipid 5 (R12080, EC 2.4.1.288). Catalysed by galactofuranosylgalactofuranosylrhamnosyl-N-acetylglucosaminyl-diphospho-decaprenol beta-1,5/1,6-galactofuranosyltransferase: ABH19_03585.

Dissimilatory sulfate reduction, sulfate => H2S (module M00596, partly present):
(1) Sulfate <=> Adenylyl sulfate. ATP + Sulfate <=> Diphosphate + Adenylyl sulfate (R00529, EC 2.7.7.4). Catalysed by sulfate adenylyltransferase: sat (ABH19_02955).
(2) Adenylyl sulfate <=> Sulfite. AMP + Sulfite + FAD <=> Adenylyl sulfate + FADH2 (R08553, EC 1.8.99.2). Catalysed by adenylylsulfate reductase, subunit A: ABH19_02945; adenylylsulfate reductase, subunit B: ABH19_02950.
(3) Sulfite <=> Protein-trisulfide. Reaction R00861. No gene is listed for this step.
(4) Protein-trisulfide <=> Hydrogen sulfide. Reaction R13227. No gene is listed for this step.

Glycogen degradation, glycogen => glucose-6P (module M00855, partly present):
(1) Starch <=> D-Glucose 1-phosphate. Starch + Orthophosphate <=> Amylose + D-Glucose 1-phosphate (R02111, EC 2.4.1.1). Catalysed by glycogen phosphorylase: ABH19_06850; 4-alpha-glucanotransferase: ABH19_13050.
(2) D-Glucose 1-phosphate <=> D-Glucose 6-phosphate (R08639, EC 5.4.2.2). Catalysed by phosphoglucomutase: ABH19_06845; phosphomannomutase / phosphoglucomutase: ABH19_08580.

Lipoic acid biosynthesis, plants and bacteria, octanoyl-ACP => dihydrolipoyl-E2/H (module M00881, partly present):
(1) Octanoyl-[acp] <=> [Lipoyl-carrier protein E2]-N6-octanoyl-L-lysine. Reaction R12427. No gene is listed for this step.
(2) [Lipoyl-carrier protein E2]-N6-octanoyl-L-lysine <=> Enzyme N6-(dihydrolipoyl)lysine. [Lipoyl-carrier protein E2]-N6-octanoyl-L-lysine + [Fe-S] cluster scaffold protein carrying a [4Fe-4S]2+ cluster + 2 S-Adenosyl-L-methionine + 2 Reduced [2Fe-2S] ferredoxin + 8 H+ <=> Enzyme N6-(dihydrolipoyl)lysine + [Fe-S] cluster scaffold protein + 2 Hydrogen sulfide + 4 Fe2+ + 2 L-Methionine + 2 5'-Deoxyadenosine + 2 Oxidized [2Fe-2S] ferredoxin (R12423, EC 2.8.1.8). Catalysed by lipoyl synthase: ABH19_12065.
(3) From the substrate of step 1: Octanoyl-[acp] <=> [Glycine cleavage system H]-N6-octanoyl-L-lysine. Reaction R12428. No gene is listed for this step.
(4) [Glycine cleavage system H]-N6-octanoyl-L-lysine <=> Dihydrolipoylprotein. [Glycine cleavage system H]-N6-octanoyl-L-lysine + [Fe-S] cluster scaffold protein carrying a [4Fe-4S]2+ cluster + 2 S-Adenosyl-L-methionine + 2 Reduced [2Fe-2S] ferredoxin + 8 H+ <=> Dihydrolipoylprotein + [Fe-S] cluster scaffold protein + 2 Hydrogen sulfide + 4 Fe2+ + 2 L-Methionine + 2 5'-Deoxyadenosine + 2 Oxidized [2Fe-2S] ferredoxin (R12424, EC 2.8.1.8). Catalysed by lipoyl synthase: ABH19_12065.

GDP-DDmanHep biosynthesis, sedoheptulose-7P => GDP-DDmanHep (module M01028, partly present):
(1) Sedoheptulose 7-phosphate <=> D-glycero-alpha-D-manno-Heptose 7-phosphate (R09769, EC 5.3.1.28). Catalysed by D-sedoheptulose 7-phosphate isomerase: ABH19_13240.
(2) D-glycero-alpha-D-manno-Heptose 7-phosphate <=> D-glycero-alpha-D-manno-Heptose 1,7-bisphosphate. Reaction R09770. No gene is listed for this step.
(3) D-glycero-alpha-D-manno-Heptose 1,7-bisphosphate <=> D-glycero-alpha-D-manno-Heptose 1-phosphate. D-glycero-alpha-D-manno-Heptose 1,7-bisphosphate + H2O <=> D-glycero-alpha-D-manno-Heptose 1-phosphate + Orthophosphate (R09771, EC 3.1.3.83). Catalysed by D-glycero-D-manno-heptose 1,7-bisphosphate phosphatase: ABH19_07275.
(4) D-glycero-alpha-D-manno-Heptose 1-phosphate <=> GDP-D-glycero-alpha-D-manno-heptose. Reaction R09772. No gene is listed for this step.

Further reactions:
- 2-Oxoglutarate <=> L-Glutamate. L-Glutamate + NADP+ + H2O <=> 2-Oxoglutarate + Ammonia + NADPH + H+ (R00248, EC 1.4.1.13). Catalysed by glutamate synthase (NADPH) large chain: ABH19_05750.
- 7,8-Dihydroneopterin <=> 6-(Hydroxymethyl)-7,8-dihydropterin. 7,8-Dihydroneopterin <=> Glycolaldehyde + 6-(Hydroxymethyl)-7,8-dihydropterin (R03504, EC 4.1.2.25). Catalysed by 7,8-dihydroneopterin aldolase/epimerase/oxygenase: ABH19_12880.
- 6-(Hydroxymethyl)-7,8-dihydropterin <=> Dihydropteroate. 6-(Hydroxymethyl)-7,8-dihydropterin + 4-Aminobenzoate <=> Dihydropteroate + H2O (R03066, EC 2.5.1.15). Catalysed by dihydropteroate synthase: ABH19_10505.
- 6-Hydroxymethyl-7,8-dihydropterin diphosphate <=> Dihydropteroate. 6-Hydroxymethyl-7,8-dihydropterin diphosphate + 4-Aminobenzoate <=> Diphosphate + Dihydropteroate (R03067, EC 2.5.1.15). Catalysed by dihydropteroate synthase: ABH19_10505.
- Dihydropteroate <=> Dihydrofolate. ATP + Dihydropteroate + L-Glutamate <=> ADP + Orthophosphate + Dihydrofolate (R02237, EC 6.3.2.12, 6.3.2.17). Catalysed by dihydrofolate synthase / folylpolyglutamate synthase: ABH19_10245.
- Geranylgeranyl diphosphate <=> Prephytoene diphosphate. 2 Geranylgeranyl diphosphate <=> Diphosphate + Prephytoene diphosphate (R02065, EC 2.5.1.32). Catalysed by 15-cis-phytoene synthase: ABH19_11645.
- Prephytoene diphosphate <=> 15-cis-Phytoene. Prephytoene diphosphate <=> Diphosphate + 15-cis-Phytoene (R04218, EC 2.5.1.32). Catalysed by 15-cis-phytoene synthase: ABH19_11645.
- (S)-2-Hydroxyglutarate <=> 2-Oxoglutarate. (S)-2-Hydroxyglutarate + Quinone <=> 2-Oxoglutarate + Hydroquinone (R12217, EC 1.1.5.13). Catalysed by (S)-2-hydroxyglutarate dehydrogenase: ABH19_09775.
- D-Glycerate <=> 2-Phospho-D-glycerate. D-Glycerate + ATP <=> 2-Phospho-D-glycerate + ADP (R08572, EC 2.7.1.165). Catalysed by glycerate 2-kinase: ABH19_10165.
- D-Ribulose 1,5-bisphosphate <=> 2-Phosphoglycolate + 3-Phospho-D-glycerate. D-Ribulose 1,5-bisphosphate + Oxygen <=> 3-Phospho-D-glycerate + 2-Phosphoglycolate (R03140, EC 4.1.1.39). Catalysed by ribulose-bisphosphate carboxylase large chain: ABH19_13575.
- Demethylmenaquinol <=> Menaquinol. Demethylmenaquinol + S-Adenosyl-L-methionine <=> Menaquinol + S-Adenosyl-L-homocysteine (R09736, EC 2.1.1.163). Catalysed by demethylmenaquinone methyltransferase / 2-methoxy-6-polyprenyl-1,4-benzoquinol methylase: ABH19_12720.
- 4-Hydroxybenzoate + all-trans-Polyprenyl diphosphate <=> 4-Hydroxy-3-polyprenylbenzoate. all-trans-Polyprenyl diphosphate + 4-Hydroxybenzoate <=> 4-Hydroxy-3-polyprenylbenzoate + Diphosphate (R05000, EC 2.5.1.39). Catalysed by 4-hydroxybenzoate polyprenyltransferase: ABH19_12705.
- 2-Methoxy-6-all-trans-polyprenyl-1,4-benzoquinol <=> 5-Methoxy-2-methyl-3-(all-trans-polyprenyl)benzene-1,4-diol. S-Adenosyl-L-methionine + 2-Methoxy-6-all-trans-polyprenyl-1,4-benzoquinol <=> S-Adenosyl-L-homocysteine + 5-Methoxy-2-methyl-3-(all-trans-polyprenyl)benzene-1,4-diol (R09737, EC 2.1.1.201). Catalysed by demethylmenaquinone methyltransferase / 2-methoxy-6-polyprenyl-1,4-benzoquinol methylase: ABH19_12720.
- N-Succinyl-2-L-amino-6-oxoheptanedioate <=> N-Succinyl-LL-2,6-diaminoheptanedioate. N-Succinyl-LL-2,6-diaminoheptanedioate + 2-Oxoglutarate <=> N-Succinyl-2-L-amino-6-oxoheptanedioate + L-Glutamate (R04475, EC 2.6.1.17). Catalysed by acetylornithine/N-succinyldiaminopimelate aminotransferase: ABH19_12685.
- L-Homocysteine <=> L-Methionine. 5-Methyltetrahydrofolate + L-Homocysteine <=> Tetrahydrofolate + L-Methionine (R00946, EC 2.1.1.13). Catalysed by 5-methyltetrahydrofolate--homocysteine methyltransferase: ABH19_08500.
- Coproporphyrin III <=> Fe-coproporphyrin III. Fe-coproporphyrin III + 2 H+ <=> Coproporphyrin III + Fe2+ (R11329, EC 4.99.1.9). Catalysed by protoporphyrin/coproporphyrin ferrochelatase: ABH19_07100.
- (Z)-But-2-ene-1,2,3-tricarboxylate <=> (2S,3R)-3-Hydroxybutane-1,2,3-tricarboxylate. (2S,3R)-3-Hydroxybutane-1,2,3-tricarboxylate <=> (Z)-But-2-ene-1,2,3-tricarboxylate + H2O (R04425, EC 4.2.1.99). Catalysed by aconitate hydratase A / 2-methylisocitrate dehydratase: ABH19_09500.
- L-Leucine <=> 4-Methyl-2-oxopentanoate. L-Leucine + 2-Oxoglutarate <=> 4-Methyl-2-oxopentanoate + L-Glutamate (R01090, EC 2.6.1.42). Catalysed by branched-chain amino acid aminotransferase: ABH19_00660.
- Oxaloacetate <=> L-Aspartate. L-Aspartate + 2-Oxoglutarate <=> Oxaloacetate + L-Glutamate (R00355, EC 2.6.1.1). Catalysed by aspartate aminotransferase: ABH19_07135.
- Anthraniloyl-CoA <=> 2-Methylquinolin-4-ol. Anthraniloyl-CoA + 2 Malonyl-CoA <=> 2-Methylquinolin-4-ol + 3 CO2 + 3 CoA (R12049, EC 2.3.1.-). Catalysed by acyl carrier protein: ABH19_11500.
- Indoleglycerol phosphate <=> Indole. Indoleglycerol phosphate <=> Indole + D-Glyceraldehyde 3-phosphate (R02340, EC 4.2.1.20). Catalysed by tryptophan synthase alpha chain: ABH19_10255; tryptophan synthase beta chain: ABH19_10260.
- Acetate <=> Acetyl phosphate. ATP + Acetate <=> ADP + Acetyl phosphate (R00315, EC 2.7.2.1). Catalysed by acetate kinase: ABH19_06920.
- Acetate <=> Acetyl-CoA. ATP + Acetate + CoA <=> AMP + Diphosphate + Acetyl-CoA (R00235, EC 6.2.1.1). Catalysed by acetyl-CoA synthetase: ABH19_00495.
- 5,10-Methylenetetrahydrofolate <=> 5-Methyltetrahydrofolate. 5-Methyltetrahydrofolate + NAD+ <=> 5,10-Methylenetetrahydrofolate + NADH + H+ (R07168, EC 1.5.1.54). Catalysed by methylenetetrahydrofolate reductase (NADH): ABH19_05795.
- O-Phospho-4-hydroxy-L-threonine <=> 2-Amino-3-oxo-4-phosphonooxybutyrate. O-Phospho-4-hydroxy-L-threonine + NAD+ <=> 2-Amino-3-oxo-4-phosphonooxybutyrate + NADH + H+ (R05681, EC 1.1.1.262). Catalysed by 4-hydroxythreonine-4-phosphate dehydrogenase: ABH19_09140.
- 2-Amino-3-oxo-4-phosphonooxybutyrate <=> 3-Amino-2-oxopropyl phosphate. 2-Amino-3-oxo-4-phosphonooxybutyrate <=> 3-Amino-2-oxopropyl phosphate + CO2 (R07406, EC 1.1.1.262). Catalysed by 4-hydroxythreonine-4-phosphate dehydrogenase: ABH19_09140.
- 3-Amino-2-oxopropyl phosphate <=> Pyridoxine phosphate. 3-Amino-2-oxopropyl phosphate + 1-Deoxy-D-xylulose 5-phosphate <=> Pyridoxine phosphate + Orthophosphate + 2 H2O (R05838, EC 2.6.99.2). Catalysed by pyridoxine 5-phosphate synthase: ABH19_08355.
- IMP <=> Inosine. IMP + H2O <=> Inosine + Orthophosphate (R01126, EC 3.1.3.5). Catalysed by 5'/3'-nucleotidase: ABH19_06995.
- AMP <=> Adenosine. AMP + H2O <=> Adenosine + Orthophosphate (R00183, EC 3.1.3.5). Catalysed by 5'/3'-nucleotidase: ABH19_06995.
- Pimelate <=> Pimeloyl-CoA. ATP + Pimelate + CoA <=> AMP + Diphosphate + Pimeloyl-CoA (R03209, EC 6.2.1.14). Catalysed by 6-carboxyhexanoate--CoA ligase: ABH19_05580.
- 7,8-Dihydroneopterin 3'-triphosphate <=> 6-Pyruvoyltetrahydropterin. 7,8-Dihydroneopterin 3'-triphosphate <=> 6-Pyruvoyltetrahydropterin + Triphosphate (R04286, EC 4.2.3.12). Catalysed by 6-pyruvoyltetrahydropterin/6-carboxytetrahydropterin synthase: ABH19_00565.
- Ammonia <=> L-Glutamine. ATP + L-Glutamate + Ammonia <=> ADP + Orthophosphate + L-Glutamine (R00253, EC 6.3.1.2). Catalysed by glutamine synthetase: ABH19_10035.
- (2R)-3-Sulfolactate <=> 3-Sulfopyruvate. (2R)-3-Sulfolactate + NAD+ <=> 3-Sulfopyruvate + NADH + H+ (R07136, EC 1.1.1.37). Catalysed by malate dehydrogenase: ABH19_07990.
- Acetoacetate <=> (R)-3-Hydroxybutanoate. (R)-3-Hydroxybutanoate + NAD+ <=> Acetoacetate + NADH + H+ (R01361, EC 1.1.1.30). Catalysed by 3-hydroxybutyrate dehydrogenase: ABH19_01240.
- D-Glucose 1-phosphate <=> CDP-glucose. CTP + D-Glucose 1-phosphate <=> Diphosphate + CDP-glucose (R00956, EC 2.7.7.33). Catalysed by glucose-1-phosphate cytidylyltransferase: ABH19_04275.
- S-Adenosyl-L-homocysteine <=> L-Homocysteine. S-Adenosyl-L-homocysteine + H2O <=> Adenosine + L-Homocysteine (R00192, EC 3.13.2.1). Catalysed by adenosylhomocysteinase: ABH19_09245.
- 1D-myo-Inositol 3-phosphate <=> myo-Inositol. 1D-myo-Inositol 3-phosphate + H2O <=> myo-Inositol + Orthophosphate (R01187, EC 3.1.3.25). Catalysed by myo-inositol-1(or 4)-monophosphatase: ABH19_13360.
- L-Arginine <=> Agmatine. L-Arginine <=> Agmatine + CO2 (R00566, EC 4.1.1.19). Catalysed by arginine decarboxylase: ABH19_08120.
- Sulfite <=> Hydrogen sulfide. Hydrogen sulfide + 6 Oxidized ferredoxin + 3 H2O <=> Sulfite + 6 Reduced ferredoxin + 6 H+ (R00859, EC 1.8.7.1). Catalysed by sulfite reductase (ferredoxin): ABH19_06115.
- alpha-D-Galactose 1-phosphate + UDP-glucose <=> UDP-alpha-D-galactose + D-Glucose 1-phosphate. UDP-glucose + alpha-D-Galactose 1-phosphate <=> D-Glucose 1-phosphate + UDP-alpha-D-galactose (R00955, EC 2.7.7.12). Catalysed by UDPglucose--hexose-1-phosphate uridylyltransferase: ABH19_13045.
- 1-Acyl-sn-glycerol 3-phosphate <=> Phosphatidate. Phosphatidate + CoA <=> 1-Acyl-sn-glycerol 3-phosphate + Acyl-CoA (R02241, EC 2.3.1.51). Catalysed by 1-acyl-sn-glycerol-3-phosphate acyltransferase: ABH19_05820, ABH19_08625.
- (S)-1-Pyrroline-5-carboxylate <=> L-Proline. L-Proline + NAD+ <=> (S)-1-Pyrroline-5-carboxylate + NADH + H+ (R01248, EC 1.5.1.2). Catalysed by pyrroline-5-carboxylate reductase: ABH19_09365.
- GMP <=> Guanosine. GMP + H2O <=> Guanosine + Orthophosphate (R01227, EC 3.1.3.5). Catalysed by 5'/3'-nucleotidase: ABH19_06995.
- 4-Amino-5-hydroxymethyl-2-methylpyrimidine diphosphate + 4-Methyl-5-(2-phosphooxyethyl)thiazole <=> Thiamin monophosphate. 4-Amino-5-hydroxymethyl-2-methylpyrimidine diphosphate + 4-Methyl-5-(2-phosphooxyethyl)thiazole <=> Diphosphate + Thiamin monophosphate (R03223, EC 2.5.1.3). Catalysed by thiamine-phosphate pyrophosphorylase: ABH19_00505, ABH19_05505.
- N-Acetylmuramate <=> N-Acetylmuramic acid alpha-1-phosphate. N-Acetylmuramate + ATP <=> N-Acetylmuramic acid alpha-1-phosphate + ADP (R11024, EC 2.7.1.221). Catalysed by N-acetylmuramate 1-kinase: ABH19_13290.
- 3-Phospho-D-glycerate <=> 3-Phosphonooxypyruvate. 3-Phospho-D-glycerate + NAD+ <=> 3-Phosphonooxypyruvate + NADH + H+ (R01513, EC 1.1.1.95). Catalysed by D-3-phosphoglycerate dehydrogenase / 2-oxoglutarate reductase: ABH19_06285.
- Prephenate <=> Phenylpyruvate. Prephenate <=> Phenylpyruvate + H2O + CO2 (R01373, EC 4.2.1.51). Catalysed by chorismate mutase / prephenate dehydratase: ABH19_05845.
- Phenylpyruvate <=> L-Phenylalanine. L-Phenylalanine + 2-Oxoglutarate <=> Phenylpyruvate + L-Glutamate (R00694, EC 2.6.1.1, 2.6.1.9). Catalysed by aspartate aminotransferase: ABH19_07135; histidinol-phosphate aminotransferase: ABH19_12220.
- L-Glutamate <=> 4-Aminobutanoate. L-Glutamate <=> 4-Aminobutanoate + CO2 (R00261, EC 4.1.1.15). Catalysed by glutamate decarboxylase: ABH19_03395.
- L-Arogenate <=> L-Phenylalanine. L-Arogenate <=> L-Phenylalanine + H2O + CO2 (R00691, EC 4.2.1.51). Catalysed by chorismate mutase / prephenate dehydratase: ABH19_05845.
- UDP-glucuronate <=> UDP-D-xylose. UDP-glucuronate <=> UDP-D-xylose + CO2 (R01384, EC 4.1.1.35). Catalysed by UDP-glucuronate decarboxylase: ABH19_05895.
- Tetrathionate <=> Sulfur + Thiosulfate + Sulfate. Tetrathionate + H2O <=> Thiosulfate + Sulfur + Sulfate + H+ (R13400, EC 3.12.1.-). Catalysed by tetrathionate hydrolase: ABH19_00455.
- Ubiquinone + NADH + H+ => Ubiquinol + NAD+. Ubiquinone + NADH + H+ + 4 H+ <=> Ubiquinol + NAD+ + 4 H+ (R11945, EC 7.1.1.2). Catalysed by NADH-quinone oxidoreductase subunit A: ABH19_09025; NADH-quinone oxidoreductase subunit B: ABH19_09020; NADH-quinone oxidoreductase subunit D: ABH19_09010; NADH-quinone oxidoreductase subunit E: ABH19_09005; NADH-quinone oxidoreductase subunit F: ABH19_05975, ABH19_09000, ABH19_11015; NADH-quinone oxidoreductase subunit H: ABH19_08990; NADH-quinone oxidoreductase subunit I: ABH19_08985; NADH-quinone oxidoreductase subunit J: ABH19_08980; NADH-quinone oxidoreductase subunit K: ABH19_08975; NADH-quinone oxidoreductase subunit L: ABH19_08970; NADH-quinone oxidoreductase subunit M: ABH19_08965, ABH19_12455; NADH-quinone oxidoreductase subunit N: ABH19_08960.
- D-Ribose 5-phosphate <=> 5-Phospho-alpha-D-ribose 1-diphosphate. ATP + D-Ribose 5-phosphate <=> AMP + 5-Phospho-alpha-D-ribose 1-diphosphate (R01049, EC 2.7.6.1). Catalysed by ribose-phosphate pyrophosphokinase: ABH19_04985.
- Plastoquinol + Oxidized plastocyanin => Plastoquinone + Reduced plastocyanin. Plastoquinol + 2 Oxidized plastocyanin + 2 H+ <=> Plastoquinone + 2 Reduced plastocyanin + 4 H+ (R03817, EC 7.1.1.6). Catalysed by cytochrome b6-f complex iron-sulfur subunit: ABH19_10215.
- 2-Oxoadipate <=> Glutaryl-CoA. 2-Oxoadipate + CoA + NAD+ <=> Glutaryl-CoA + CO2 + NADH + H+ (R01933, EC 1.2.1.-). Catalysed by dihydrolipoyl dehydrogenase: ABH19_00805, ABH19_06860.
- Malonyl-[acyl-carrier protein] + Hexadecanoyl-[acp] <=> 3-Oxostearoyl-[acp]. Hexadecanoyl-[acp] + Malonyl-[acyl-carrier protein] <=> 3-Oxostearoyl-[acp] + Acyl-carrier protein + CO2 (R07762, EC 2.3.1.179). Catalysed by 3-oxoacyl-[acyl-carrier-protein] synthase II: ABH19_11495.
- 3-Oxostearoyl-[acp] <=> (3R)-3-Hydroxyoctadecanoyl-[acyl-carrier protein]. 3-Oxostearoyl-[acp] + NADPH + H+ <=> (3R)-3-Hydroxyoctadecanoyl-[acyl-carrier protein] + NADP+ (R07763, EC 1.1.1.100). Catalysed by 3-oxoacyl-[acyl-carrier protein] reductase: ABH19_11505.
- (3R)-3-Hydroxyoctadecanoyl-[acyl-carrier protein] <=> (2E)-Octadecenoyl-[acp]. (3R)-3-Hydroxyoctadecanoyl-[acyl-carrier protein] <=> (2E)-Octadecenoyl-[acp] + H2O (R07764, EC 2.3.1.-, 4.2.1.-). Catalysed by 3-hydroxyacyl-[acyl-carrier-protein] dehydratase: ABH19_07415.
- (2E)-Octadecenoyl-[acp] <=> Octadecanoyl-[acyl-carrier protein]. (2E)-Octadecenoyl-[acp] + NADH + H+ <=> Octadecanoyl-[acyl-carrier protein] + NAD+ (R07765, EC 1.3.1.9). Catalysed by enoyl-[acyl-carrier protein] reductase I: ABH19_08315.
- Octanoic acid <=> [Lipoyl-carrier protein E2]-N6-octanoyl-L-lysine. ATP + Octanoic acid + Lipoyl-carrier protein E2 <=> [Lipoyl-carrier protein E2]-N6-octanoyl-L-lysine + AMP + Diphosphate (R12429, EC 6.3.1.20). Catalysed by lipoate---protein ligase: ABH19_01095.
- Retinol <=> Retinal. Retinol + NAD+ <=> Retinal + NADH + H+ (R02124, EC 1.1.1.1). Catalysed by alcohol dehydrogenase, propanol-preferring: ABH19_02040.
- CoA <=> Acyl-carrier protein. CoA + Apo-[acyl-carrier protein] <=> Adenosine 3',5'-bisphosphate + Acyl-carrier protein (R01625, EC 2.7.8.7). Catalysed by holo-[acyl-carrier protein] synthase: ABH19_08350.
- Hexadecanoyl-[acp] <=> Hexadecenoyl-[acyl-carrier protein]. Hexadecanoyl-[acp] + 2 Reduced ferredoxin + Oxygen + 2 H+ <=> Hexadecenoyl-[acyl-carrier protein] + 2 Oxidized ferredoxin + 2 H2O (R08161, EC 1.14.19.2). Catalysed by acyl-[acyl-carrier protein] desaturase: ABH19_05770, ABH19_06125.
- 2,5-Dichloro-4-oxohex-2-enedioate <=> 2,5-Dichloro-carboxymethylenebut-2-en-4-olide. 2,5-Dichloro-carboxymethylenebut-2-en-4-olide + H2O <=> 2,5-Dichloro-4-oxohex-2-enedioate (R06835, EC 3.1.1.45). Catalysed by carboxymethylenebutenolidase: ABH19_00465.
- L-Glutamate <=> L-Glutamine. L-Glutamine + H2O <=> L-Glutamate + Ammonia (R00256, EC 3.5.1.2, 6.3.5.5). Catalysed by carbamoyl-phosphate synthase large subunit: carB; carbamoyl-phosphate synthase small subunit: ABH19_10090; phosphoribosylformylglycinamidine synthase subunit PurQ / glutaminase: ABH19_05345.
- 2-Oxoglutarate <=> L-Glutamate. 2 L-Glutamate + NADP+ <=> L-Glutamine + 2-Oxoglutarate + NADPH + H+ (R00114, EC 1.4.1.13). Catalysed by glutamate synthase (NADPH) large chain: ABH19_05750.
- L-Glutamate <=> (S)-1-Pyrroline-5-carboxylate. (S)-1-Pyrroline-5-carboxylate + NAD+ + 2 H2O <=> L-Glutamate + NADH + H+ (R00707, EC 1.2.1.88). Catalysed by RHH-type transcriptional regulator, proline utilization regulon repressor / proline dehydrogenase / delta 1-pyrroline-5-carboxylate dehydrogenase: ABH19_09560.
- (4R)-4-Hydroxy-2-oxoglutarate <=> L-erythro-4-Hydroxyglutamate. L-erythro-4-Hydroxyglutamate + 2-Oxoglutarate <=> (4R)-4-Hydroxy-2-oxoglutarate + L-Glutamate (R05052, EC 2.6.1.1). Catalysed by aspartate aminotransferase: ABH19_07135.
- L-erythro-4-Hydroxyglutamate <=> L-1-Pyrroline-3-hydroxy-5-carboxylate. L-1-Pyrroline-3-hydroxy-5-carboxylate + NAD+ + 2 H2O <=> L-erythro-4-Hydroxyglutamate + NADH + H+ (R04444, EC 1.2.1.88). Catalysed by RHH-type transcriptional regulator, proline utilization regulon repressor / proline dehydrogenase / delta 1-pyrroline-5-carboxylate dehydrogenase: ABH19_09560.
- L-erythro-4-Hydroxyglutamate <=> L-1-Pyrroline-3-hydroxy-5-carboxylate. L-1-Pyrroline-3-hydroxy-5-carboxylate + NADP+ + 2 H2O <=> L-erythro-4-Hydroxyglutamate + NADPH + H+ (R04445, EC 1.2.1.88). Catalysed by RHH-type transcriptional regulator, proline utilization regulon repressor / proline dehydrogenase / delta 1-pyrroline-5-carboxylate dehydrogenase: ABH19_09560.
- L-erythro-4-Hydroxyglutamate <=> L-4-Hydroxyglutamate semialdehyde. L-erythro-4-Hydroxyglutamate + NADH + H+ <=> L-4-Hydroxyglutamate semialdehyde + NAD+ + H2O (R05051, EC 1.2.1.88). Catalysed by RHH-type transcriptional regulator, proline utilization regulon repressor / proline dehydrogenase / delta 1-pyrroline-5-carboxylate dehydrogenase: ABH19_09560.
- Acetate <=> Acetyl adenylate. ATP + Acetate <=> Diphosphate + Acetyl adenylate (R00316, EC 6.2.1.1). Catalysed by acetyl-CoA synthetase: ABH19_00495.
- Acetyl adenylate <=> Acetyl-CoA. Acetyl adenylate + CoA <=> AMP + Acetyl-CoA (R00236, EC 6.2.1.1). Catalysed by acetyl-CoA synthetase: ABH19_00495.
- alpha-D-Ribose 1,2-cyclic phosphate 5-phosphate <=> D-Ribose 1,5-bisphosphate. alpha-D-Ribose 1,2-cyclic phosphate 5-phosphate + H2O <=> D-Ribose 1,5-bisphosphate (R10205, EC 3.1.4.55). Catalysed by phosphoribosyl 1,2-cyclic phosphate phosphodiesterase: ABH19_08505.
- Acetyl phosphate <=> Acetate. Acetyl phosphate + H2O <=> Acetate + Orthophosphate (R00317, EC 3.6.1.7). Catalysed by acylphosphatase: ABH19_05735.
- Pyruvate <=> Acetyl-CoA. Pyruvate + CoA + NAD+ <=> Acetyl-CoA + CO2 + NADH + H+ (R00209, EC 1.2.1.104). Catalysed by dihydrolipoyl dehydrogenase: ABH19_00805, ABH19_06860.
- L-Cysteate <=> 3-Sulfopyruvate. L-Cysteate + 2-Oxoglutarate <=> 3-Sulfopyruvate + L-Glutamate (R02433, EC 2.6.1.1). Catalysed by aspartate aminotransferase: ABH19_07135.
- D-Alanine <=> D-Alanyl-D-alanine. ATP + 2 D-Alanine <=> ADP + Orthophosphate + D-Alanyl-D-alanine (R01150, EC 6.3.2.4). Catalysed by D-alanine-D-alanine ligase: ABH19_09395.
- 3-Sulfinylpyruvate <=> 3-Sulfino-L-alanine. 3-Sulfino-L-alanine + 2-Oxoglutarate <=> 3-Sulfinylpyruvate + L-Glutamate (R02619, EC 2.6.1.1). Catalysed by aspartate aminotransferase: ABH19_07135.
- L-Cysteine + [Enzyme]-cysteine <=> [Enzyme]-S-sulfanylcysteine. [Enzyme]-cysteine + L-Cysteine <=> [Enzyme]-S-sulfanylcysteine + L-Alanine (R07460, EC 2.8.1.7). Catalysed by cysteine desulfurase: ABH19_02920, ABH19_03260.
- 3-Sulfino-L-alanine <=> Hypotaurine. 3-Sulfino-L-alanine <=> Hypotaurine + CO2 (R02466, EC 4.1.1.15). Catalysed by glutamate decarboxylase: ABH19_03395.
- Taurine <=> L-Cysteate. L-Cysteate <=> Taurine + CO2 (R01682, EC 4.1.1.15). Catalysed by glutamate decarboxylase: ABH19_03395.
- Mercaptopyruvate <=> L-Cysteine. L-Cysteine + 2-Oxoglutarate <=> Mercaptopyruvate + Glutamate (R00896, EC 2.6.1.1). Catalysed by aspartate aminotransferase: ABH19_07135.
- Oxaloacetate <=> L-Aspartate. L-Aspartate + H2O + Oxygen <=> Oxaloacetate + Ammonia + Hydrogen peroxide (R00357, EC 1.4.3.16). Catalysed by L-aspartate oxidase: ABH19_13135.
- L-Threonine O-3-phosphate <=> D-1-Aminopropan-2-ol O-phosphate. L-Threonine O-3-phosphate <=> D-1-Aminopropan-2-ol O-phosphate + CO2 (R06530, EC 4.1.1.81). Catalysed by threonine-phosphate decarboxylase: ABH19_05700.
- 2-Oxoglutarate <=> Succinyl-CoA. 2-Oxoglutarate + CoA + NAD+ <=> Succinyl-CoA + CO2 + NADH + H+ (R08549, EC 1.2.1.105). Catalysed by dihydrolipoyl dehydrogenase: ABH19_00805, ABH19_06860.
- D-Glutamate <=> D-Glutamine. D-Glutamine + H2O <=> D-Glutamate + Ammonia (R01579, EC 3.5.1.2). Catalysed by phosphoribosylformylglycinamidine synthase subunit PurQ / glutaminase: ABH19_05345.
- (S)-3-Hydroxyisobutyrate <=> (S)-Methylmalonate semialdehyde. (S)-3-Hydroxyisobutyrate + NAD+ <=> (S)-Methylmalonate semialdehyde + NADH + H+ (R05066, EC 1.1.1.31). Catalysed by 3-hydroxyisobutyrate dehydrogenase: ABH19_04045, ABH19_06030.
- Itaconate <=> Itaconyl-CoA. ATP + Itaconate + CoA <=> ADP + Orthophosphate + Itaconyl-CoA (R02404, EC 6.2.1.5). Catalysed by succinyl-CoA synthetase alpha subunit: ABH19_09470, ABH19_09505; succinyl-CoA synthetase beta subunit: sucC.
- D-Fructose 1,6-bisphosphate <=> 6-Deoxy-5-ketofructose 1-phosphate. Methylglyoxal + D-Fructose 1,6-bisphosphate <=> D-Glyceraldehyde 3-phosphate + 6-Deoxy-5-ketofructose 1-phosphate (R10049, EC 2.2.1.11). Catalysed by fructose-bisphosphate aldolase / 6-deoxy-5-ketofructose 1-phosphate synthase: ABH19_06865.
- GTP <=> Guanosine 3'-diphosphate 5'-triphosphate. ATP + GTP <=> AMP + Guanosine 3'-diphosphate 5'-triphosphate (R00429, EC 2.7.6.5). Catalysed by GTP diphosphokinase / guanosine-3',5'-bis(diphosphate) 3'-diphosphatase: ABH19_07605.
- Guanosine 3'-diphosphate 5'-triphosphate <=> Guanosine 3',5'-bis(diphosphate). Guanosine 3'-diphosphate 5'-triphosphate + H2O <=> Guanosine 3',5'-bis(diphosphate) + Orthophosphate (R03409, EC 3.6.1.11, 3.6.1.40). Catalysed by exopolyphosphatase / guanosine-5'-triphosphate,3'-diphosphate pyrophosphatase: ABH19_08265, ABH19_12730.
- Guanosine 3',5'-bis(diphosphate) <=> GDP. Guanosine 3',5'-bis(diphosphate) + H2O <=> GDP + Diphosphate (R00336, EC 3.1.7.2). Catalysed by GTP diphosphokinase / guanosine-3',5'-bis(diphosphate) 3'-diphosphatase: ABH19_07605.
- Guanine <=> GMP. GMP + Diphosphate <=> Guanine + 5-Phospho-alpha-D-ribose 1-diphosphate (R01229, EC 2.4.2.8). Catalysed by hypoxanthine phosphoribosyltransferase: ABH19_10495.
- Xanthine <=> Xanthosine 5'-phosphate. Xanthosine 5'-phosphate + Diphosphate <=> Xanthine + 5-Phospho-alpha-D-ribose 1-diphosphate (R02142, EC 2.4.2.8). Catalysed by hypoxanthine phosphoribosyltransferase: ABH19_10495.
- Xanthosine 5'-phosphate <=> Xanthosine. Xanthosine 5'-phosphate + H2O <=> Xanthosine + Orthophosphate (R02719, EC 3.1.3.5). Catalysed by 5'/3'-nucleotidase: ABH19_06995.
- dGTP <=> dGMP. dGTP + H2O <=> dGMP + Diphosphate (R01855, EC 3.6.1.-). Catalysed by XTP/dITP diphosphohydrolase: ABH19_12105.
- Deoxyguanosine <=> dGMP. dGMP + H2O <=> Deoxyguanosine + Orthophosphate (R01968, EC 3.1.3.5, 3.1.3.89). Catalysed by 5'/3'-nucleotidase: ABH19_06995; 5'-nucleotidase: ABH19_02325.
- Folinic acid <=> 5,10-Methenyltetrahydrofolate. ATP + Folinic acid + H+ <=> ADP + Orthophosphate + 5,10-Methenyltetrahydrofolate (R02301, EC 6.3.3.2). Catalysed by 5-formyltetrahydrofolate cyclo-ligase: ABH19_05810.
- Tetrahydrofolate <=> 10-Formyltetrahydrofolate. L-Methionyl-tRNA + 10-Formyltetrahydrofolate <=> Tetrahydrofolate + N-Formylmethionyl-tRNA (R03940, EC 2.1.2.9). Catalysed by methionyl-tRNA formyltransferase: ABH19_12935.
